Transport, Outer Membrane Porin in Achromobacter xylosoxidans
Subsystem of Achromobacter xylosoxidans HH1101_G1394 (cristalzucsd/Achromobacter_xylosoxidans), a genome-scale metabolic model of Achromobacter xylosoxidans. It holds 92 reactions and 38 genes.
The model file names no subsystems; reactions are grouped by the subsystem or pathway that their identifiers have in BiGG, VMH, KEGG or MetaCyc, so a group may be only a fragment of its pathway.

- Meso-2,6-Diaminoheptanedioate [extracellular] ⇌ Meso-2,6-Diaminoheptanedioate [periplasm]. Meso-2,6-Diaminoheptanedioate transport via diffusion (extracellular to periplasm), encoded by fig|222.470.peg.1610.
- Acetate [extracellular] ⇌ Acetate [periplasm]. Acetate transport via diffusion (extracellular to periplasm), encoded by fig|222.470.peg.3433.
- L-Glutamate [extracellular] ⇌ L-Glutamate [periplasm]. L-glutamate transport via diffusion (extracellular to periplasm), no gene assigned.
- Glycine [extracellular] ⇌ Glycine [periplasm]. Glycine transport via diffusion (extracellular to periplasm), no gene assigned.
- Glycerol [extracellular] ⇌ Glycerol [periplasm]. Glycerol transport via diffusion (extracellular to periplasm), no gene assigned.
- H+ [extracellular] ⇌ H+ [periplasm]. Proton transport via diffusion (extracellular to periplasm), no gene assigned.
- H2O [extracellular] ⇌ H2O [periplasm]. H2O transport via diffusion (extracellular to periplasm), no gene assigned.
- D-Galactonate [extracellular] ⇌ D-Galactonate [periplasm]. D-galactonate transport via diffusion (extracellular to periplasm), encoded by fig|222.470.peg.3834 or fig|222.470.peg.2806 or fig|222.470.peg.4237 or fig|222.470.peg.4976.
- D-Glucosamine [extracellular] ⇌ D-Glucosamine [periplasm]. D-glucosamine transport via diffusion (extracellular to periplasm), no gene assigned.
- Gamma-butyrobetaine [extracellular] ⇌ Gamma-butyrobetaine [periplasm]. Gamma-butyrobetaine transport via diffusion (extracellular to periplasm), encoded by fig|222.470.peg.3380.
- L-Lactate [extracellular] ⇌ L-Lactate [periplasm]. L-lactate transport via diffusion (extracellular to periplasm), no gene assigned.
- L-Histidine [extracellular] ⇌ L-Histidine [periplasm]. L-histidine transport via diffusion (extracellular to periplasm), encoded by fig|222.470.peg.1271.
- Hexanoate (n-C6:0) [extracellular] ⇌ Hexanoate (n-C6:0) [periplasm]. Hexanoate transport via diffusion (extracellular to periplasm), no gene assigned.
- Hypoxanthine [extracellular] ⇌ Hypoxanthine [periplasm]. Hypoxanthine transport via diffusion (extracellular to periplasm), no gene assigned.
- L-Isoleucine [extracellular] ⇌ L-Isoleucine [periplasm]. L-isoleucine transport via diffusion (extracellular to periplasm), no gene assigned.
- Myo-Inositol [extracellular] ⇌ Myo-Inositol [periplasm]. Inositol transport via diffusion (extracellular to periplasm), encoded by fig|222.470.peg.1275.
- Potassium [extracellular] ⇌ Potassium [periplasm]. Potassium transport via diffusion (extracellular to periplasm), no gene assigned.
- D-Gluconate [extracellular] ⇌ D-Gluconate [periplasm]. D-gluconate transport via diffusion (extracellular to periplasm), no gene assigned.
- L-Glutamine [extracellular] ⇌ L-Glutamine [periplasm]. L-glutamine transport via diffusion (extracellular to periplasm), no gene assigned.
- O2 [extracellular] ⇌ O2 [periplasm]. Oxygen transport via diffusion (extracellular to periplasm), no gene assigned.
- L-Aspartate [extracellular] ⇌ L-Aspartate [periplasm]. L-aspartate transport via diffusion (extracellular to periplasm), no gene assigned.
- L-Phenylalanine [extracellular] ⇌ L-Phenylalanine [periplasm]. L-phenylalanine transport via diffusion (extracellular to periplasm), no gene assigned.
- Phosphate [extracellular] ⇌ Phosphate [periplasm]. Phosphate transport via diffusion (extracellular to periplasm), no gene assigned.
- L-Lysine [extracellular] ⇌ L-Lysine [periplasm]. L-lysine transport via diffusion (extracellular to periplasm), no gene assigned.
- D-Fructose [extracellular] ⇌ D-Fructose [periplasm]. D-fructose transport via diffusion (extracellular to periplasm), no gene assigned.
- Fumarate [extracellular] ⇌ Fumarate [periplasm]. Fumarate transport via diffusion (extracellular to periplasm), no gene assigned.
- Fe2+ [extracellular] ⇌ Fe2+ [periplasm]. Iron (II) transport via diffusion (extracellular to periplasm), encoded by fig|222.470.peg.4482 or fig|222.470.peg.3568.
- Nitrite [extracellular] ⇌ Nitrite [periplasm]. Nitrite transport via diffusion (extracellular to periplasm), encoded by fig|222.470.peg.4707 or fig|222.470.peg.4708.
- (R)-Pantothenate [extracellular] ⇌ (R)-Pantothenate [periplasm]. Pantothenate transport via diffusion (extracellular to periplasm), no gene assigned.
- Urea [extracellular] ⇌ Urea [periplasm]. Urea transport via diffusion (extracellular to periplasm), no gene assigned.
- L-Valine [extracellular] ⇌ L-Valine [periplasm]. L-valine transport via diffusion (extracellular to periplasm), no gene assigned.
- Phosphonate [extracellular] ⇌ Phosphonate [periplasm]. Phosphonate transport via diffusion (extracellular to periplasm), encoded by fig|222.470.peg.4160.
- L-Serine [extracellular] ⇌ L-Serine [periplasm]. L-serine transport via diffusion (extracellular to periplasm), no gene assigned.
- Nitric oxide [extracellular] ⇌ Nitric oxide [periplasm]. Nitric oxide transport via diffusion (extracellular to periplasm), no gene assigned.
- Nitrous oxide [extracellular] ⇌ Nitrous oxide [periplasm]. Nitrious oxide transport via diffusion (extracellular to periplasm), no gene assigned.
- Phenethylamine [extracellular] ⇌ Phenethylamine [periplasm]. Phenethylamine transport via diffusion (extracellular to periplasm), no gene assigned.
- Sulfite [extracellular] ⇌ Sulfite [periplasm]. Sulfite transport via diffusion (extracellular to periplasm), encoded by fig|222.470.peg.467.
- Sulfate [extracellular] ⇌ Sulfate [periplasm]. Sulfate transport via diffusion (extracellular to periplasm), no gene assigned.
- Succinate [extracellular] ⇌ Succinate [periplasm]. Succinate transport via diffusion (extracellular to periplasm), no gene assigned.
- Citrate [extracellular] ⇌ Citrate [periplasm]. Citrate transport via diffusion (extracellular to periplasm), encoded by fig|222.470.peg.3282.
- D-Methionine [extracellular] ⇌ D-Methionine [periplasm]. D-methionine transport via diffusion (extracellular to periplasm), encoded by fig|222.470.peg.1716 or fig|222.470.peg.1437.
- L-Methionine [extracellular] ⇌ L-Methionine [periplasm]. L-methionine transport via diffusion (extracellular to periplasm), no gene assigned.
- Molybdate [extracellular] ⇌ Molybdate [periplasm]. Molybdate transport via diffusion (extracellular to periplasm), encoded by fig|222.470.peg.695.
- Nickel [extracellular] ⇌ Nickel [periplasm]. Nickel transport via diffusion (extracellular to periplasm), no gene assigned.
- Nicotinate [extracellular] ⇌ Nicotinate [periplasm]. Nicotinic acid transport via diffusion (extracellular to periplasm), no gene assigned.
- Ammonium [extracellular] ⇌ Ammonium [periplasm]. Ammonia transport via diffusion (extracellular to periplasm), no gene assigned.
- Hydrogen peroxide [extracellular] ⇌ Hydrogen peroxide [periplasm]. Hydrogen peroxide transport via diffusion (external), no gene assigned.
- Adenine [extracellular] ⇌ Adenine [periplasm]. Adenine transport via diffusion (extracellular to periplasm), encoded by fig|222.470.peg.3088.
- L-Alanine [extracellular] ⇌ L-Alanine [periplasm]. L-alanine transport via diffusion (extracellular to periplasm), no gene assigned.
- L-Arabinose [extracellular] ⇌ L-Arabinose [periplasm]. L-arabinose transport via diffusion (extracellular to periplasm), encoded by fig|222.470.peg.3605.
- L-Ascorbate [extracellular] ⇌ L-Ascorbate [periplasm]. L-ascorbate transport via diffusion (extracellular to periplasm), no gene assigned.
- Butyrate (n-C4:0) [extracellular] ⇌ Butyrate (n-C4:0) [periplasm]. Butyrate transport via diffusion (extracellular to periplasm), no gene assigned.
- Iron (Fe3+) [extracellular] ⇌ Iron (Fe3+) [periplasm]. Iron (III) transport via diffusion (extracellular to periplasm), no gene assigned.
- Magnesium [extracellular] ⇌ Magnesium [periplasm]. Magnesium (Mg+2) transport via diffusion (extracellular to periplasm), encoded by fig|222.470.peg.95.
- Zinc [extracellular] ⇌ Zinc [periplasm]. Zinc (Zn+2) transport via diffusion (extracellular to periplasm), no gene assigned.
- Cadmium [extracellular] ⇌ Cadmium [periplasm]. Cadmium (Cd+2) transport via diffusion (extracellular to periplasm), encoded by fig|222.470.peg.2718.
- CO2 [extracellular] ⇌ CO2 [periplasm]. CO2 transport via diffusion (extracellular to periplasm), no gene assigned.
- Co2+ [extracellular] ⇌ Co2+ [periplasm]. Cobalt (Co+2) transport via diffusion (extracellular to periplasm), no gene assigned.
- Cytosine [extracellular] ⇌ Cytosine [periplasm]. Cytosine transport via diffusion (extracellular to periplasm), no gene assigned.
- Xanthosine [extracellular] ⇌ Xanthosine [periplasm]. Xanthosine transport via diffusion (extracellular to periplasm), encoded by fig|222.470.peg.387.
- L-Cysteine [extracellular] ⇌ L-Cysteine [periplasm]. L-cysteine transport via diffusion (extracellular to periplasm), no gene assigned.
- Hydrogen sulfide [extracellular] ⇌ Hydrogen sulfide [periplasm]. H2s transport via diffusion (extracellular to periplasm), no gene assigned.
- CMP [extracellular] ⇌ CMP [periplasm]. CMP transport via diffusion (extracellular to periplasm), encoded by fig|222.470.peg.721 or fig|222.470.peg.4732 or fig|222.470.peg.589 or fig|222.470.peg.5224.
- Copper [extracellular] ⇌ Copper [periplasm]. Copper (Cu+2) transport via diffusion (extracellular to periplasm), no gene assigned.
- Chloride [extracellular] ⇌ Chloride [periplasm]. Chloride (Cl-1) transport via diffusion (extracellular to periplasm), no gene assigned.
- Manganese [extracellular] ⇌ Manganese [periplasm]. Manganese (Mn+2) transport via diffusion (extracellular to periplasm), no gene assigned.
- Superoxide anion [extracellular] ⇌ Superoxide anion [periplasm]. Superoxide anion transport via diffusion (extracellular to periplasm), encoded by fig|222.470.peg.3169.
- O-Acetyl-L-serine [extracellular] ⇌ O-Acetyl-L-serine [periplasm]. O-Acetyl-L-serine transport via diffusion (extracellular to periplasm), encoded by fig|222.470.peg.3555 or fig|222.470.peg.1411.
- L-Malate [extracellular] ⇌ L-Malate [periplasm]. Malate transport via diffusion (extracellular to periplasm), no gene assigned.
- Thiamin [extracellular] ⇌ Thiamin [periplasm]. Thiamine transport via diffusion (extracellular to periplasm), no gene assigned.
- L-Proline [extracellular] ⇌ L-Proline [periplasm]. L-proline transport via diffusion (extracellular to periplasm), no gene assigned.
- L-Asparagine [extracellular] ⇌ L-Asparagine [periplasm]. L-asparagine transport via diffusion (extracellular to periplasm), no gene assigned.
- Calcium [extracellular] ⇌ Calcium [periplasm]. Calcium (Ca+2) transport via diffusion (extracellular to periplasm) (EC 3.6.3.8), no gene assigned.
- D-Malate [extracellular] ⇌ D-Malate [periplasm]. D-Malate transport via diffusion (extracellular to periplasm), no gene assigned.
- Tungstate [extracellular] ⇌ Tungstate [periplasm]. Tungstate transport via diffusion (extracellular to periplasm), encoded by fig|222.470.peg.296.
- Methanol [extracellular] ⇌ Methanol [periplasm]. Methanol transport via diffusion (extracellular to periplasm), no gene assigned.
- Tetracycline [extracellular] ⇌ Tetracycline [periplasm]. Tetracycline transport via diffusion (extracellular to periplasm), encoded by fig|222.470.peg.2981.
- D-tartrate [extracellular] ⇌ D-tartrate [periplasm]. D-tartrate transport via diffusion (extracellular to periplasm), encoded by fig|222.470.peg.3124.
- Biotin [extracellular] ⇌ Biotin [periplasm]. Biotin transport via diffusion (extracellular to periplasm), encoded by fig|222.470.peg.2521.
- Pyridoxal [extracellular] ⇌ Pyridoxal [periplasm]. Pyridoxal transport via diffusion (extracellular), no gene assigned.
- Quinate [extracellular] ⇌ Quinate [periplasm]. Quinate transport via diffusion (extracellular to periplasm), encoded by fig|222.470.peg.1874.
- Nitrate [extracellular] ⇌ Nitrate [periplasm]. Nitrate transport via diffusion (extracellular to periplasm), no gene assigned.
- Allantoin [extracellular] ⇌ Allantoin [periplasm]. Allantoin transport via diffusion (extracellular to periplasm), no gene assigned.
- Ornithine [extracellular] ⇌ Ornithine [periplasm]. Ornithine transport via diffusion (extracellular to periplasm), no gene assigned.
- (S)-Propane-1,2-diol [extracellular] ⇌ (S)-Propane-1,2-diol [periplasm]. (S)-Propane-1,2-diol transport via diffusion (extracellular to periplasm), no gene assigned.
- 2-Oxoglutarate [extracellular] ⇌ 2-Oxoglutarate [periplasm]. Alpha-ketoglutarate transport via diffusion (extracellular to periplasm), no gene assigned.
- Propionate (n-C3:0) [extracellular] ⇌ Propionate (n-C3:0) [periplasm]. Propionate transport via diffusion, no gene assigned.
- L-Threonine [extracellular] ⇌ L-Threonine [periplasm]. L-threonine transport via diffusion (extracellular to periplasm), no gene assigned.
- Acetoacetate [extracellular] ⇌ Acetoacetate [periplasm]. Acetoacetate transport via diffusion (extracellular to periplasm), no gene assigned.
- Pyruvate [extracellular] ⇌ Pyruvate [periplasm]. Pyruvate transport via diffusion (extracellular to periplasm), no gene assigned.
- L-Galactonate [extracellular] ⇌ L-Galactonate [periplasm]. L-galactonate transport via diffusion (extracellular to periplasm), encoded by fig|222.470.peg.362.
- Sodium [extracellular] ⇌ Sodium [periplasm]. Sodium transport via diffusion (extracellular to periplasm), encoded by fig|222.470.peg.742.